Cardiolipin Biosynthesis CL(13:0/i-16:0/i-17:0/i-21:0) (SMP0198182)

Organism: Homo sapiens
Category: Metabolite Pathway / Metabolic

Summary
Cardiolipin (CL) is an important component of the inner mitochondrial membrane where it constitutes about 20% of the total lipid composition. It is essential for the optimal function of numerous enzymes that are involved in mitochondrial energy metabolism (Wikipedia). Cardiolipin biosynthesis occurs mainly in the mitochondria, but there also exists an alternative synthesis route for CDP-diacylglycerol that takes place in the endoplasmic reticulum. This second route may supplement this pathway. All membrane-localized enzymes are coloured dark green in the image. First, dihydroxyacetone phosphate (or glycerone phosphate) from glycolysis is used by the cytosolic enzyme glycerol-3-phosphate dehydrogenase [NAD(+)] to synthesize sn-glycerol 3-phosphate. Second, the mitochondrial outer membrane enzyme glycerol-3-phosphate acyltransferase esterifies an acyl-group to the sn-1 position of sn-glycerol 3-phosphate to form 1-acyl-sn-glycerol 3-phosphate (lysophosphatidic acid or LPA). Third, the enzyme 1-acyl-sn-glycerol-3-phosphate acyltransferase converts LPA into phosphatidic acid (PA or 1,2-diacyl-sn-glycerol 3-phosphate) by esterifying an acyl-group to the sn-2 position of the glycerol backbone. PA is then transferred to the inner mitochondrial membrane to continue cardiolipin synthesis. Fourth, magnesium-dependent phosphatidate cytidylyltransferase catalyzes the conversion of PA into CDP-diacylglycerol. Fifth, CDP-diacylglycerol--glycerol-3-phosphate 3-phosphatidyltransferase synthesizes phosphatidylglycerophosphate (PGP). Sixth, phosphatidylglycerophosphatase and protein-tyrosine phosphatase dephosphorylates PGP to form phosphatidylglycerol (PG). Last, cardiolipin synthase catalyzes the synthesis of cardiolipin by transferring a phosphatidyl group from a second CDP-diacylglycerol to PG. It requires a divalent metal cation cofactor.

Reactions among these elements
1. Dihydroxyacetone phosphate + NADH => Glycerol 3-phosphate + NAD; catalyst: Glycerol-3-phosphate dehydrogenase [NAD(+)], cytoplasmic (GPD1)

Proteins
Glycerol-3-phosphate dehydrogenase [NAD(+)], cytoplasmic (GPD1, P21695); 1-Acyl-sn-glycerol-3-phosphate acyltransferase epsilon (AGPAT5, Q9NUQ2); Phosphatidate cytidylyltransferase 2 (CDS2, O95674); CDP-diacylglycerol--glycerol-3-phosphate 3-phosphatidyltransferase, mitochondrial (PGS1, Q32NB8); Phosphatidylglycerophosphatase and protein-tyrosine phosphatase 1 (PTPMT1, Q8WUK0); Cardiolipin synthase (CRLS1, Q9UJA2); Glycerol-3-phosphate acyltransferase

Genes in the diagram
GPAM

Metabolites
CDP-DG(i-17:0/i-21:0); Coenzyme A; Cytidine monophosphate; Cytidine triphosphate; Dihydroxyacetone phosphate; Glycerol 3-phosphate; Hydrogen Ion; Isohexadecanoyl-CoA; NAD; NADH; PG(16:0/16:0); Phosphate; Pyrophosphate; Tridecanoyl-CoA; Water

References
PMID 16678169, PMID 21173190, PMID 22409430, PMID 16460752, PMID 24549054, PMID 7772607, PMID 14702039, PMID 17974005